KBase model GCF_001040945.1: Fatty acid elongation
Organism: Herbaspirillum seropedicae
17 reactions and 16 genes.
The model file names no subsystems; reactions are grouped by the subsystem or pathway that their identifiers have in BiGG, VMH, KEGG or MetaCyc, so a group may be only a fragment of its pathway.

1. (S)-3-Hydroxyhexadecanoyl-CoA:NAD+ oxidoreductase (rxn03239_c0), EC 1.1.1.211, 1.1.1.35
   NAD + (S)-3-Hydroxyhexadecanoyl-CoA <=> NADH + H+ + 3-Oxopalmitoyl-CoA  (cytosol)
   Genes: ACP92_RS19985 and ACP92_RS05860 and ACP92_RS01260 and ACP92_RS04605 and ACP92_RS22580

2. myristoyl-CoA:acetylCoA C-myristoyltransferase (rxn02804_c0), EC 2.3.1.155, 2.3.1.16
   Acetyl-CoA + Myristoyl-CoA <=> CoA + 3-Oxopalmitoyl-CoA  (cytosol)
   Genes: ACP92_RS19020 and ACP92_RS01180 and ACP92_RS19980 and ACP92_RS01265 and ACP92_RS04610

3. Hexanoyl-CoA:acetyl-CoA C-acyltransferase (rxn03248_c0), EC 2.3.1.16
   Acetyl-CoA + Hexanoyl-CoA <=> CoA + 3-Oxooctanoyl-CoA  (cytosol)
   Genes: ACP92_RS19020 and ACP92_RS01180 and ACP92_RS19980 and ACP92_RS01265 and ACP92_RS04610

4. (S)-Hydroxyoctanoyl-CoA:NAD+ oxidoreductase (rxn03246_c0), EC 1.1.1.211, 1.1.1.35
   NAD + (S)-Hydroxyoctanoyl-CoA <=> NADH + H+ + 3-Oxooctanoyl-CoA  (cytosol)
   Genes: ACP92_RS19985 and ACP92_RS05860 and ACP92_RS01260 and ACP92_RS04605 and ACP92_RS22580

5. (S)-Hydroxydecanoyl-CoA hydro-lyase (rxn03245_c0), EC 4.2.1.17, 4.2.1.74
   (S)-Hydroxydecanoyl-CoA <=> H2O + (2E)-Decenoyl-CoA  (cytosol)
   Genes: ACP92_RS19970 and ACP92_RS20615 and ACP92_RS01260 and paaG and ACP92_RS01270 and ACP92_RS18790

6. (S)-3-Hydroxydodecanoyl-CoA hydro-lyase (rxn02911_c0), EC 4.2.1.17, 4.2.1.74
   (S)-3-Hydroxydodecanoyl-CoA <=> H2O + (2E)-Dodecenoyl-CoA  (cytosol)
   Genes: ACP92_RS19970 and ACP92_RS20615 and ACP92_RS01260 and paaG and ACP92_RS01270 and ACP92_RS18790

7. (S)-3-Hydroxytetradecanoyl-CoA:NAD+ oxidoreductase (rxn06777_c0), EC 1.1.1.211, 1.1.1.35
   NAD + (S)-3-Hydroxytetradecanoyl-CoA <=> NADH + H+ + 3-Oxotetradecanoyl-CoA  (cytosol)
   Genes: ACP92_RS19985 and ACP92_RS05860 and ACP92_RS01260 and ACP92_RS04605 and ACP92_RS22580

8. Lauroyl-CoA:acetyl-CoA C-acyltransferase (rxn06510_c0), EC 2.3.1.16
   Acetyl-CoA + Lauroyl-CoA <=> CoA + 3-Oxotetradecanoyl-CoA  (cytosol)
   Genes: ACP92_RS19020 and ACP92_RS01180 and ACP92_RS19980 and ACP92_RS01265 and ACP92_RS04610

9. (S)-3-Hydroxyhexadecanoyl-CoA hydro-lyase (rxn03240_c0), EC 4.2.1.17, 4.2.1.74
   (S)-3-Hydroxyhexadecanoyl-CoA <=> H2O + (2E)-Hexadecenoyl-CoA  (cytosol)
   Genes: ACP92_RS19970 and ACP92_RS20615 and ACP92_RS01260 and paaG and ACP92_RS01270 and ACP92_RS18790

10. (S)-Hydroxydecanoyl-CoA:NAD+ oxidoreductase (rxn03244_c0), EC 1.1.1.211, 1.1.1.35
   NAD + (S)-Hydroxydecanoyl-CoA <=> NADH + H+ + 3-Oxodecanoyl-CoA  (cytosol)
   Genes: ACP92_RS19985 and ACP92_RS05860 and ACP92_RS01260 and ACP92_RS04605 and ACP92_RS22580

11. Octanoyl-CoA:acetyl-CoA C-acyltransferase (rxn02680_c0), EC 2.3.1.16
   Acetyl-CoA + Octanoyl-CoA <=> CoA + 3-Oxodecanoyl-CoA  (cytosol)
   Genes: ACP92_RS19020 and ACP92_RS01180 and ACP92_RS19980 and ACP92_RS01265 and ACP92_RS04610

12. (S)-Hydroxyoctanoyl-CoA hydro-lyase (rxn03247_c0), EC 4.2.1.17, 4.2.1.74
   (S)-Hydroxyoctanoyl-CoA <=> H2O + (2E)-Octenoyl-CoA  (cytosol)
   Genes: ACP92_RS19970 and ACP92_RS20615 and ACP92_RS01260 and paaG and ACP92_RS01270 and ACP92_RS18790

13. Decanoyl-CoA:acetyl-CoA C-acyltransferase (rxn03243_c0), EC 2.3.1.16
   Acetyl-CoA + Decanoyl-CoA <=> CoA + 3-Oxododecanoyl-CoA  (cytosol)
   Genes: ACP92_RS19020 and ACP92_RS01180 and ACP92_RS19980 and ACP92_RS01265 and ACP92_RS04610

14. (S)-3-Hydroxydodecanoyl-CoA:NAD+ oxidoreductase (rxn03242_c0), EC 1.1.1.211, 1.1.1.35
   NAD + (S)-3-Hydroxydodecanoyl-CoA <=> NADH + H+ + 3-Oxododecanoyl-CoA  (cytosol)
   Genes: ACP92_RS19985 and ACP92_RS05860 and ACP92_RS01260 and ACP92_RS04605 and ACP92_RS22580

15. (S)-Hydroxyhexanoyl-CoA:NAD+ oxidoreductase (rxn03249_c0), EC 1.1.1.211, 1.1.1.35
   NAD + (S)-Hydroxyhexanoyl-CoA <=> NADH + H+ + 3-Oxohexanoyl-CoA  (cytosol)
   Genes: ACP92_RS19985 and ACP92_RS05860 and ACP92_RS01260 and ACP92_RS04605 and ACP92_RS22580

16. butanoyl-CoA:acetyl-CoA C-butanoyltransferase (rxn00874_c0), EC 2.3.1.16, 2.3.1.9
   Acetyl-CoA + Butyryl-CoA <=> CoA + 3-Oxohexanoyl-CoA  (cytosol)
   Genes: (ACP92_RS19020 and ACP92_RS01180 and ACP92_RS19980 and ACP92_RS01265 and ACP92_RS04610) or (ACP92_RS01180 and pcaF and ACP92_RS19980 and ACP92_RS01265 and pcaF and ACP92_RS04610)

17. (S)-3-Hydroxytetradecanoyl-CoA hydro-lyase (rxn03241_c0), EC 4.2.1.17, 4.2.1.74
   (S)-3-Hydroxytetradecanoyl-CoA <=> H2O + (2E)-Tetradecenoyl-CoA  (cytosol)
   Genes: ACP92_RS19970 and ACP92_RS20615 and ACP92_RS01260 and paaG and ACP92_RS01270 and ACP92_RS18790